# Taurine and hypotaurine metabolism - Nostoc sp. ATCC 53789
KEGG pathway nost00430
Organism: Nostoc sp. ATCC 53789 (Prokaryotes > Bacteria > Cyanobacteriota > Nostoc)
Genes are placed on KEGG's reference pathway by orthology. The organism may not use every step.
Class: Metabolism > Metabolism of other amino acids

Reactions:
Acetyl phosphate <=> Acetate. ATP + Acetate <=> ADP + Acetyl phosphate (R00315, EC 2.7.2.1). Catalysed by acetate kinase: GJB62_14120.
Taurine => 5-L-Glutamyl-taurine. (5-L-Glutamyl)-peptide + Taurine <=> Peptide + 5-L-Glutamyl-taurine (R01687, EC 2.3.2.2). Catalysed by gamma-glutamyltranspeptidase / glutathione hydrolase: ggt (GJB62_23755).
L-Alanine <=> Pyruvate. L-Alanine + NAD+ + H2O <=> Pyruvate + Ammonia + NADH + H+ (R00396, EC 1.4.1.1). Catalysed by alanine dehydrogenase: ald (GJB62_20235).
